P1_H11 (Mvgnu/glyclact): genome-scale metabolic model of an organism or community that the file does not name
File P1_H11.xml in the GitHub repository Mvgnu/glyclact.

The model has 3098 reactions, 1937 metabolites and 1692 genes. Metabolites by compartment: cytosol 1046, periplasm 462, extracellular space 429.
The model file names no subsystems; reactions are grouped by the subsystem or pathway that their identifiers have in BiGG, VMH, KEGG or MetaCyc, so a group may be only a fragment of its pathway.

Subsystems (reactions, genes):
- Exchange and demand reactions: 438, 0
- Transport, Inner Membrane: 390, 337
- Transport, Outer Membrane Porin: 280, 18
- Alternate Carbon Metabolism: 201, 208
- Glycerophospholipid metabolism: 160, 25
- Cofactor and Prosthetic Group Biosynthesis: 159, 173
- Transport: 148, 111
- Nucleotide Salvage Pathway: 146, 119
- Inorganic Ion Transport and Metabolism: 98, 100
- Transport, Outer Membrane: 87, 32
- Membrane Lipid Metabolism: 55, 18
- Cell Envelope Biosynthesis: 53, 35
- Arginine and proline metabolism: 44, 51
- Oxidative Phosphorylation: 43, 93
- Murein Recycling: 38, 48
- PHAs Metabolism: 27, 1
- Purine and Pyrimidine Biosynthesis: 27, 30
- Amino Acid Metabolism: 24, 2
- Glycolysis / Gluconeogenesis: 23, 41
- Tyrosine, Tryptophan, and Phenylalanine Metabolism: 23, 30
- Transport, ABC system: 22, 24
- Methionine Metabolism: 21, 27
- Threonine and Lysine Metabolism: 19, 27
- Pyruvate metabolism: 18, 29
- Valine, leucine, and isoleucine metabolism: 18, 23
- Glycine and Serine Metabolism: 16, 20
- Histidine metabolism: 16, 14
- Transport, extracellular: 16, 14
- Murein Biosynthesis: 16, 21
- Reactions with no subsystem: 16, 15
- Cysteine Metabolism: 16, 33
- Transport, solvent extrusion: 16, 12
- Nitrogen metabolism: 14, 14
- Fatty Acid Metabolism: 13, 2
- Citric Acid Cycle: 13, 23
- Alternate Carbon and Nitrogen source, Dipeptide Metabolism: 13, 1
- Pentose phosphate pathway: 13, 21
- Starch and sucrose metabolism: 12, 9
- ATP-driven transport: 12, 6
- 4 hydroxyphenylacetate catabolism: 11, 8
- Butanoate metabolism: 11, 13
- Xenobiotic tolerance: 11, 5
- Iron uptake and metabolism: 10, 9
- Aromatic Compounds Degradation, B Ketoadipate pathway: 9, 2
- Alternate Carbon and Nitrogen source, Amines and Polyamines Metabolism: 9, 6
- Folate Metabolism: 9, 11
- Lysine metabolism: 8, 5
- Alanine and Aspartate Metabolism: 8, 14
- Carbohydrates and related molecules: 8, 4
- Anaplerotic Reactions: 8, 9
- Metabolite Repair: 8, 2
- Aromatic Compound degradation: 7, 1
- Cofactor and Prosthetic Group Metabolism: 7, 11
- Amino acids and related molecules: 6, 1
- Nucleotide Metabolism: 6, 3
- Lysine degradation: 5, 0
- Tryptophan metabolism: 5, 3
- Methylglyoxal Metabolism: 5, 15
- Pyrimidine catabolism: 5, 2
- Glutamate metabolism: 5, 8
- Phosphonate and phosphate metabolism: 5, 1
- Central Metabolism: 4, 4
- Aromatic Acid Breakdown: 4, 7
- Carbohydrate Metabolism: 4, 3
- Fatty Acid Degradation: 4, 1
- Transport of unknown mechanism: 4, 0
- Glycine, serine and threonine metabolism: 4, 4
- Heavy Metal Tolerance: 4, 1
- Glyoxylate Metabolism: 4, 4
- Fatty acid synthesis: 4, 4
- penicillin breakdown: 3, 3
- D-Arginine and D-ornithine metabolism: 3, 0
- Fructose and mannose metabolism: 3, 2
- Other Amino Acid Metabolism: 3, 3
- Amino acid metabolism: Valine, Leucine and Isoleucine biosynthesis: 3, 1
- Nucleotides: 3, 0
- Phosphonate and phosphinate metabolism: 3, 1
- Stickland Reaction: 3, 1
- Glycerolipid metabolism: 3, 7
- Sulfur metabolism: 3, 2
- Pentose and glucuronate interconversions: 3, 2
- Pyrimidine metabolism: 3, 2
- PEP-dependent transporter: 3, 7
- Alternate Carbon source: 3, 2
- Xylan Metabolism: 3, 1
- Phenylalanine, tyrosine and tryptophan biosynthesis: 3, 1
- Glycolysis: 2, 1
- Benzoate degradation: 2, 6
- Secondary transporters: 2, 2
- Energy Production and Conversion: 2, 1
- Lipids: 2, 3
- Propanoate metabolism: 2, 1
- Selenoamino acid metabolism: 2, 0
- Arabinogalactan biosynthesis: 2, 1
- Redox Metabolism: 2, 2
- Methionine Salvage: 2, 1
- Nicotinate and nicotinamide metabolism: 2, 1
- ROS Detoxification: 2, 5
- Cell Envelope Biosynthesis, Cellulose Metabolism: 2, 4
- Membrane bioenergetics: 2, 2
- Phenylacetyl-CoA pathway: 2, 4
- Inositol Metabolism: 2, 3
- Glyoxylate and dicarboxylate metabolism: 2, 2
- Glutathione metabolism: 2, 3
- Tyrosine metabolism: 2, 3
- Valine, leucine and isoleucine degradation: 2, 1
- Biomass and maintenance functions: 2, 2
- Phenylalanine metabolism: 2, 6
- 1 2 Propanediol Catabolism: 1, 0
- Urea cycle and metabolism of amino groups: 1, 2
- Riboflavin metabolism: 1, 5
- Coenzymes and prosthetic groups: 1, 2
- IMP Biosynthesis: 1, 1
- Cellulose Metabolism: 1, 1
- Sulfite metabolism: 1, 4
- Alternate Carbon and Nitrogen source, Ectoine Metabolism: 1, 0
- Folate biosynthesis: 1, 0
- One carbon pool by folate: 1, 0
- Alternate Carbon, Ascorbate and Aldarate Metabolism: 1, 0
- Alternate Carbon and Nitrogen source, D Amino acids Metabolism: 1, 0
- Methane metabolism: 1, 4
- Phosphate and sulfur: 1, 0
- Vitamin B12 and protoheme metabolism: 1, 0
- Putative Transporters: 1, 1
- Nitrite metabolism: 1, 1
- Terpenoid backbone biosynthesis: 1, 0
- Aromatic Compounds Degradation, Toluene Pathway: 1, 0
- Energy Metabolism: 1, 1
- Fatty acid elongation: 1, 2
- L-alpha-aminoadipic acid (L-AAA) biosynthesis: 1, 0
- Alternate Carbon: 1, 0
- Inositol phosphate metabolism: 1, 0
- Lipid Metabolism: 1, 1
- Channel-type facilitator: 1, 1
- NAD Metabolism: 1, 0
- NO3 transport: 1, 1
- ORN transport: 1, 1
- Aromatic Compounds Degradation, Homogentisate pathway: 1, 0
- Purine metabolism (De novo): 1, 0
- Aromatic Compounds Degradation, Phenylacetyl CoA Catabolom: 1, 1
- Translation: 1, 1
- Raffinose Metabolism: 1, 2
- superoxide radicals degradation: 1, 1
- Oxidoreduction of electron transfer metabolites: 1, 1
- Thiamine metabolism: 1, 0
- Aminosugar metabolism: 1, 0
- UREA CYCLE: 1, 8
- Nucleotides and nucleic acids: 1, 4

Biomass reaction Biomass reaction: 0.000223 10-Formyltetrahydrofolate + 0.513689 L-Alanine + 0.000223 S-Adenosyl-L-methionine + 0.295792 L-Arginine + 0.241055 L-Asparagine + 0.241055 L-Aspartate + 54.1248 ATP + 0.005205 Calcium + 0.005205 Chloride + 0.000576 Coenzyme A + 0.0001 Co2+ + 0.133508 CTP + 0.000709 Copper + 0.09158 L-Cysteine + 0.026166 DATP + 0.027017 DCTP + 0.027017 DGTP + 0.026166 DTTP + 0.000223 Flavin adenine dinucleotide oxidized + 0.006715 Fe2+ + 0.007808 Iron (Fe3+) + 0.26316 L-Glutamine + 0.26316 L-Glutamate + 0.612638 Glycine + 0.215096 GTP + 48.6015 H2O + 0.094738 L-Histidine + 0.290529 L-Isoleucine + 0.195193 Potassium + 0.450531 L-Leucine + 0.343161 L-Lysine + 0.153686 L-Methionine + 0.008675 Magnesium + 0.000223 5,10-Methylenetetrahydrofolate + 0.000691 Manganese + 0.0001 Menaquinol 8 + 0.001831 Nicotinamide adenine dinucleotide + 0.000447 Nicotinamide adenine dinucleotide phosphate + 0.185265 L-Phenylalanine + 0.221055 L-Proline + 0.000223 Pyridoxal 5'-phosphate + 0.000223 Riboflavin C17H20N4O6 + 0.215792 L-Serine + 0.004338 Sulfate + 0.000223 5,6,7,8-Tetrahydrofolate + 0.000223 Thiamine diphosphate + 0.253687 L-Threonine + 0.056843 L-Tryptophan + 0.137896 L-Tyrosine + 0.1 Undecaprenyl-diphospho-N-acetylmuramoyl-(N-acetylglucosamine)-L-ala-D-glu-meso-2,6-diaminopimeloyl-D-ala-D-ala + 0.144104 UTP + 0.423162 L-Valine + 0.000341 Zinc => 53.95 ADP + 53.95 H+ + 53.9457 Phosphate + 0.773903 Diphosphate